P3_C5 (Mvgnu/glyclact): Alanine and Aspartate Metabolism
Organism: an organism or community that the file does not name
6 reactions and 8 genes.
The model file names no subsystems; reactions are grouped by the subsystem or pathway that their identifiers have in BiGG, VMH, KEGG or MetaCyc, so a group may be only a fragment of its pathway.

1. Alanine racemase (ALAR), EC 5.1.1.1
   L-Alanine ⇌ D-Alanine  (cytosol)
   Genes: BDJHCADA_02735 or BDJHCADA_04237
   Rhea 20249, 20250; KEGG R00401; MetaNetX MNXR95693

2. L-alanine transaminase (ALATA_L), EC 2.6.1.2
   2-Oxoglutarate + L-Alanine ⇌ L-Glutamate + Pyruvate  (cytosol)
   Genes: BDJHCADA_03757
   Rhea 19453, 19454; KEGG R00258; MetaNetX MNXR95698

3. Aspartate transaminase (ASPTA), EC 2.6.1.1
   2-Oxoglutarate + L-Aspartate ⇌ L-Glutamate + Oxaloacetate  (cytosol)
   Genes: BDJHCADA_04826 or BDJHCADA_06348
   Rhea 21824, 21825; KEGG R00355; MetaNetX MNXR96079

4. E L-alanine-alpha-keto acid aminotransferase (ASPTA6), EC 2.6.1.12
   L-Alanine + Oxaloacetate ⇌ L-Aspartate + Pyruvate  (cytosol)
   Genes: BDJHCADA_06348
   KEGG R00400; MetaNetX MNXR96100

5. Asparagine synthase (glutamine-hydrolysing) (ASNS1), EC 6.3.5.4
   L-Aspartate + ATP + L-Glutamine + H2O → AMP + L-Asparagine + L-Glutamate + H+ + Diphosphate  (cytosol)
   Genes: BDJHCADA_00489 or BDJHCADA_06286
   Rhea 12228, 12229; KEGG R00578; MetaNetX MNXR96059

6. L-aspartase (ASPT), EC 4.3.1.1
   L-Aspartate → Fumarate + Ammonium  (cytosol)
   Genes: BDJHCADA_01405
   Rhea 16601, 16602; KEGG R00490; MetaNetX MNXR96099

Genes: BDJHCADA_02735, BDJHCADA_04237, BDJHCADA_03757, BDJHCADA_00489, BDJHCADA_06286, BDJHCADA_01405, BDJHCADA_04826, BDJHCADA_06348